glycolysis III (from glucose) in an organism or community that the file does not name
Subsystem of SRR22360833_bin.12 (ParkinsonLab/Chicken_microbiome), a genome-scale metabolic model of an organism or community that the file does not name. It holds 13 reactions and 2 genes.

- H+ + ADP + Phosphoenolpyruvate => ATP + Pyruvate in the cytosol. ATP:pyruvate 2-O-phosphotransferase (EC 2.7.1.40), encoded by k141_74653_1830_106. KEGG R00200; MetaNetX MNXR103371.
- H+ + Phosphoenolpyruvate + GDP => Pyruvate + GTP in the cytosol. GTP:pyruvate 2-O-phosphotransferase (EC 2.7.1.40), encoded by k141_74653_1830_106. KEGG R00430; MetaNetX MNXR100460.
- H+ + Phosphoenolpyruvate + CDP => Pyruvate + CTP in the cytosol. CTP:pyruvate 2-O-phosphotransferase (EC 2.7.1.40), encoded by k141_74653_1830_106. KEGG R00572; MetaNetX MNXR103373.
- H+ + Phosphoenolpyruvate + UDP => Pyruvate + UTP in the cytosol. UTP:pyruvate 2-O-phosphotransferase (EC 2.7.1.40), encoded by k141_74653_1830_106. KEGG R00659; MetaNetX MNXR103372.
- H+ + Phosphoenolpyruvate + IDP => Pyruvate + ITP in the cytosol. ITP:pyruvate 2-O-phosphotransferase (EC 2.7.1.40), encoded by k141_74653_1830_106. KEGG R00724; MetaNetX MNXR103374.
- D-glucose-6-phosphate <=> D-fructose-6-phosphate in the cytosol. D-glucose-6-phosphate aldose-ketose-isomerase (EC 5.3.1.9), encoded by k141_96430_11831_10689. KEGG R00771; MetaNetX MNXR106678.
- beta-D-Glucose 6-phosphate <=> D-fructose-6-phosphate in the cytosol. beta-D-Glucose 6-phosphate ketol-isomerase (EC 5.3.1.9), encoded by k141_96430_11831_10689.
- H+ + Phosphoenolpyruvate + dADP => Pyruvate + dATP in the cytosol. dATP:pyruvate 2-O-phosphotransferase (EC 2.7.1.40), encoded by k141_74653_1830_106. KEGG R01138; MetaNetX MNXR97145.
- H+ + Phosphoenolpyruvate + dGDP => Pyruvate + dGTP in the cytosol. dGTP:pyruvate 2-O-phosphotransferase (EC 2.7.1.40), encoded by k141_74653_1830_106. KEGG R01858; MetaNetX MNXR95613.
- H+ + Phosphoenolpyruvate + NDP => Pyruvate + NTP in the cytosol. NTP:pyruvate O2-phosphotransferase (EC 2.7.1.40), encoded by k141_74653_1830_106. KEGG R02320; MetaNetX MNXR107441.
- D-glucose-6-phosphate <=> beta-D-Glucose 6-phosphate in the cytosol. alpha-D-Glucose 6-phosphate ketol-isomerase (EC 5.3.1.9), encoded by k141_96430_11831_10689.
- ATP + D-Tagatose 6-phosphate => H+ + ADP + D-Tagatose 1,6-biphosphate in the cytosol. ATP:D-tagatose-6-phosphate 1-phosphotransferase (EC 2.7.1.56), no gene assigned. KEGG R03236; MetaNetX MNXR102509.
- 6-O-phosphonato-alpha-D-glucopyranose <=> 6-O-phosphonato-beta-D-fructofuranose in the cytosol. alpha-D-Glucose 6-phosphate ketol-isomerase (EC 5.3.1.9), encoded by k141_96430_11831_10689.